SRR22360821_bin.11 (ParkinsonLab/Chicken_microbiome): UMP biosynthesis I
Organism: an organism or community that the file does not name
4 reactions and 3 genes.

1. Orotidine-5'-phosphate:diphosphate phospho-alpha-D-ribosyl-transferase (rxn01362_c0), EC 2.4.2.10
   PRPP + Orotate → H+ + PPi + Orotidylic acid  (cytosol)
   Genes: k141_84525_11_613

2. orotidine-5'-phosphate carboxy-lyase (UMP-forming) (rxn00710_c0), EC 4.1.1.23
   H+ + Orotidylic acid → CO2 + UMP  (cytosol)
   Genes: k141_84525_633_1532

3. (S)-Dihydroorotate amidohydrolase (rxn01465_c0), EC 3.5.2.3
   H2O + S-Dihydroorotate ⇌ H+ + N-Carbamoyl-L-aspartate  (cytosol)
   Genes: k141_50845_3041_4300

4. 5-fluorouridine monophosphate:diphosphate phospho-alpha-D-ribosyl-transferase (rxn11759_c0), EC 2.4.2.10
   PRPP + 5-FU → PPi + 5-Fluorouridine monophosphate  (cytosol)
   Genes: k141_84525_11_613

Genes: k141_84525_633_1532, k141_84525_11_613, k141_50845_3041_4300